Path2Models BMID000000141197: Reactions with no subsystem (part 4 of 5)
Organism: Asticcacaulis excentricus (strain ATCC 15261 / DSM 4724 / VKM B-1370 / CB 48)
697 reactions and 499 genes.

432. MNXR19611_i, EC 4.2.1.59
   H2O + a trans-2-enoyl-[acyl-carrier protein] <=> a (3R)-3-hydroxyacyl-[acyl-carrier protein]  (intracellular)
   Genes: MetaCyc_GJ7A_2902_MONOMER

433. MNXR64085_i, EC 1.1.1.100
   H(+) + a cis,cis-delta11,29-3-oxo-C48:2-[acp] + NADPH <=> a cis,cis-delta11,29-3-hydroxy C48:2-[acp] + NADP(+)  (intracellular)
   Genes: MetaCyc_GJ7A_2830_MONOMER

434. MNXR20969_i, EC 1.1.1.100
   H(+) + a 3-oxo-cis-Δ9-hexadecenoyl-[acp] + NADPH <=> a 3R-hydroxy cis Δ9-hexadecenoyl-[acp] + NADP(+)  (intracellular)
   Genes: MetaCyc_GJ7A_2830_MONOMER

435. MNXR20970_i, EC 4.2.1.59
   a 3R-hydroxy cis Δ9-hexadecenoyl-[acp] <=> a trans-Δ3-cis-Δ9-hexadecenoyl-[acp] + H2O  (intracellular)

436. MNXR21506_i, EC 1.1.1.100
   H(+) + a 3-oxo-glutaryl-[acp] methyl ester + NADPH <=> a 3R-hydroxyglutaryl-[acp] methyl ester + NADP(+)  (intracellular)

437. MNXR64074_i, EC 1.1.1.100
   H(+) + a cis,cis-delta21,39-3-oxo-C58:2-[acp] + NADPH <=> a cis,cis-delta21,39-3-hydroxyC58:2-[acp] + NADP(+)  (intracellular)
   Genes: MetaCyc_GJ7A_2830_MONOMER

438. MNXR64075_i, EC 1.1.1.100
   H(+) + a cis,cis-delta11,23-3-oxo-C42:2-[acp] + NADPH <=> a cis,cis-delta11,23-3-hydroxyC42:2-[acp] + NADP(+)  (intracellular)
   Genes: MetaCyc_GJ7A_2830_MONOMER

439. MNXR24265_i, EC 1.6.5.-
   3 H(+) + methyl-1,4-benzoquinone + NADPH <=> methyl-1,4-benzoquinol + NADP(+)  (intracellular)
   Genes: MetaCyc_GJ7A_1732_MONOMER

440. squalene synthase (MNXR55919_i), EC 2.5.1.21
   H(+) + 2 Farnesyl diphosphate + NADPH <=> 2 diphosphate(3-) + squalene + NADP(+)  (intracellular)
   Genes: MetaCyc_GJ7A_1257_MONOMER

441. MNXR62624_i, EC 1.1.1.36
   H(+) + β-ketovaleryl-CoA + NADPH <=> (R)-3-hydroxyvaleryl-CoA + NADP(+)  (intracellular)

442. MNXR23864_i, EC 1.1.1.100
   H(+) + NADPH + a 3-oxo-hexanoyl-[acp] <=> an (R)-3-hydroxyhexanoyl-[acp] + NADP(+)  (intracellular)
   Genes: MetaCyc_GJ7A_2830_MONOMER

443. MNXR23865_i, EC 4.2.1.59
   H2O + a trans hex-2-enoyl-[acp] <=> an (R)-3-hydroxyhexanoyl-[acp]  (intracellular)

444. MNXR62989_i, EC 1.1.1.100
   H(+) + NADPH + 3-oxo-docosapentaenoyl-CoA <=> NADP(+) + 3-hydroxy-docosapentaenoyl-CoA  (intracellular)
   Genes: MetaCyc_GJ7A_2830_MONOMER

445. MNXR64040_i, EC 1.1.1.100
   H(+) + a cis,cis-delta7,19-3-oxo-C38:2-[acp] + NADPH <=> a cis,cis-delta7,19-3-hydroxyC38:2-[acp] + NADP(+)  (intracellular)
   Genes: MetaCyc_GJ7A_2830_MONOMER

446. MNXR64073_i, EC 1.1.1.100
   H(+) + a cis,cis-delta9,27-3-oxo-C46:2-[acp] + NADPH <=> a cis,cis-delta9,27-3-hydroxyC46:2-[acp] + NADP(+)  (intracellular)
   Genes: MetaCyc_GJ7A_2830_MONOMER

447. MNXR63284_i, EC 1.1.1.36
   H(+) + NADPH + acetoacetyl-CoA <=> (R)-3-hydroxybutanoyl-CoA(4-) + NADP(+)  (intracellular)

448. MNXR23874_i, EC 1.1.1.100
   H(+) + NADPH + a 3-oxo-dodecanoyl-[acp] <=> a (R)-3-hydroxydodecanoyl-[acp] + NADP(+)  (intracellular)
   Genes: MetaCyc_GJ7A_2830_MONOMER

449. MNXR23875_i, EC 4.2.1.59
   H2O + a trans dodec-2-enoyl-[acp] <=> a (R)-3-hydroxydodecanoyl-[acp]  (intracellular)

450. geranylgeranyl-diphosphate:geranylgeranyl-diphosphate geranylgeranyltransferase (MNXR60567_i), EC 2.5.1.-, 2.5.1.99
   2 Geranylgeranyl diphosphate <=> 2 diphosphate(3-) + all-trans-phytoene  (intracellular)
   Genes: MetaCyc_GJ7A_1257_MONOMER

451. MNXR62927_i, EC 2.5.1.32
   2 trans,trans,cis-Geranylgeranyl diphosphate <=> 2 diphosphate(3-) + 15-cis-phytoene  (intracellular)
   Genes: MetaCyc_GJ7A_1257_MONOMER

452. MNXR55353_i, EC 6.2.1.3
   diphosphate(3-) + (Z)-15-tetracosenoyl-CoA + AMP <=> CoA + ATP + nervonate  (intracellular)
   Genes: MetaCyc_GJ7A_3548_MONOMER

453. GTP:GTP guanylyltransferase (MNXR8828_i), EC 2.7.7.65
   2 diphosphate(3-) + c-di-GMP(2-) <=> 2 GTP  (intracellular)
   Genes: MetaCyc_GJ7A_2575_MONOMER or MetaCyc_GJ7A_2813_MONOMER or MetaCyc_GJ7A_2932_MONOMER or MetaCyc_GJ7A_3206_MONOMER or MetaCyc_GJ7A_3327_MONOMER or MetaCyc_GJ7A_3452_MONOMER or MetaCyc_GJ7A_3584_MONOMER or MetaCyc_GJ7A_63_MONOMER or MetaCyc_GJ7A_924_MONOMER

454. MNXR2015_i, EC 6.2.1.3
   diphosphate(3-) + AMP + linoleoyl-CoA(4-) <=> CoA + linoleate + ATP  (intracellular)
   Genes: MetaCyc_GJ7A_3548_MONOMER

455. MNXR63860_i, EC 2.7.7.77
   H(+) + MoO2-molybdopterin cofactor + GTP <=> diphosphate(3-) + Mo(VI)-molybdopterin guanine dinucleotide  (intracellular)
   Genes: MetaCyc_GJ7A_1525_MONOMER

456. MNXR63932_i, EC 2.7.7.41
   H(+) + a 1,2-diacylglycerol-3-phosphate + CTP(3-) <=> diphosphate(3-) + a CDP-2,3,4-saturated-diacylglycerol  (intracellular)
   Genes: MetaCyc_GJ7A_2896_MONOMER

457. RXN66-483
   a 2-methyl branched 2,3,4-saturated fatty acid: + CoA + ATP <=> a 2-methyl branched 2,3,4-saturated fatty acyl-CoA: + diphosphate(3-) + AMP  (intracellular)
   Genes: MetaCyc_GJ7A_3548_MONOMER

458. MNXR21418_i, EC 2.7.7.80
   a carboxy-adenylated small subunit of molybdopterin synthase + diphosphate(3-) <=> a small subunit of molybdopterin synthase + ATP  (intracellular)

459. MNXR20434_i, EC 2.7.7.42
   ATP + a glutamine synthase <=> diphosphate(3-) + adenylyl-glutamine synthase  (intracellular)
   Genes: MetaCyc_GJ7A_1990_MONOMER

460. MNXR64146_i, EC 6.2.1.-
   diphosphate(3-) + AMP + a (R)-2-hydroxy straight chain 2,3,4-saturated fatty acyl CoA <=> CoA + ATP + a (R)-2-hydroxy straight chain 2,3,4-saturated fatty acid  (intracellular)

461. MNXR63502_i, EC 2.7.7.75
   H(+) + ATP + molybdopterin(3-) <=> diphosphate(3-) + adenylyl-molybdopterin  (intracellular)
   Genes: MetaCyc_GJ7A_387_MONOMER

462. adenylyl-molybdopterin:molybdate molybdate transferase (AMP-forming) (MNXR61222_i), EC 2.10.1.1
   H(+) + molybdic acid + adenylyl-molybdopterin <=> 3 H(+) + AMP + H2O + MoO2-molybdopterin cofactor  (intracellular)
   Genes: MetaCyc_GJ7A_387_MONOMER

463. MNXR62726_i, EC 6.2.1.3
   diphosphate(3-) + AMP + eicosapentaenoyl-CoA <=> CoA + all-cis-5,8,11,14,17-icosapentaenoate + ATP  (intracellular)
   Genes: MetaCyc_GJ7A_3548_MONOMER

464. MNXR63715_i, EC 2.5.1.39
   4-hydroxybenzoate + all-trans-Heptaprenyl diphosphate <=> diphosphate(3-) + 3-heptaprenyl-4-hydroxybenzoate  (intracellular)
   Genes: MetaCyc_GJ7A_1607_MONOMER

465. MNXR55347_i, EC 6.2.1.3
   diphosphate(3-) + AMP + α-linolenoyl-CoA <=> CoA + ATP + alpha-linolenate  (intracellular)
   Genes: MetaCyc_GJ7A_3548_MONOMER

466. MNXR56197_i, EC 2.5.1.39
   H(+) + diphosphate(3-) + 3-decaprenyl-4-hydroxybenzoate <=> 4-hydroxybenzoate + all-trans-decaprenyl diphosphate  (intracellular)
   Genes: MetaCyc_GJ7A_1607_MONOMER

467. MNXR21421_i, EC 2.5.1.39
   4-hydroxybenzoate + a polyisoprenyl diphosphate <=> diphosphate(3-) + a 4-hydroxy-3-polyprenylbenzoate  (intracellular)
   Genes: MetaCyc_GJ7A_1607_MONOMER

468. MNXR20176_i, EC 6.3.4.15
   a biotinylated [BCCP monomer] + diphosphate(3-) + AMP <=> a [biotin-carboxyl-carrier protein monomer] + ATP + biotin  (intracellular)
   Genes: MetaCyc_GJ7A_2863_MONOMER

469. MNXR62670_i, EC 6.2.1.3
   2 H(+) + 3-oxocholest-4-en-26-oate + CoA + ATP <=> diphosphate(3-) + AMP + 3-oxocholest-4-en-26-oyl-CoA  (intracellular)
   Genes: MetaCyc_GJ7A_3548_MONOMER

470. MNXR63935_i, EC 2.5.1.75
   Dimethylallyl diphosphate + polynucleotide <=> diphosphate(3-) + a tRNA containing N6-dimethylallyladenosine  (intracellular)
   Genes: MetaCyc_GJ7A_1761_MONOMER

471. diphosphate phosphohydrolase (MNXR4373_i), EC 3.6.1.1
   H(+) + 2 phosphate <=> diphosphate(3-) + H2O  (intracellular)
   Genes: MetaCyc_GJ7A_2986_MONOMER or MetaCyc_GJ7A_1894_MONOMER

472. MNXR63945_i, EC 3.1.7.2
   H(+) + diphosphate(3-) + GTP <=> H(+) + guanosine 3'-diphosphate 5'-triphosphate + H2O  (intracellular)
   Genes: MetaCyc_GJ7A_3018_MONOMER

473. MNXR1994_i, EC 6.2.1.3
   caprate + CoA + ATP <=> diphosphate(3-) + AMP + decanoyl-CoA  (intracellular)
   Genes: MetaCyc_GJ7A_3548_MONOMER

474. MNXR22341_i, EC 6.2.1.3
   diphosphate(3-) + AMP + 3-[(3aS,4S,7aS)-7a-methyl-1,5-dioxo-octahydro-1H-inden-4-yl]propanoyl-CoA <=> CoA + ATP + 9,17-dioxo-1,2,3,4,10,19-hexanorandrostan-5-oate  (intracellular)
   Genes: MetaCyc_GJ7A_3548_MONOMER

475. MNXR20224_i, EC 6.2.1.22
   acetate + ATP + a [citrate-lyase] (thiol form) <=> diphosphate(3-) + AMP + a [citrate-lyase] (acetyl form)  (intracellular)

476. MNXR20228_i, EC 4.1.3.34
   oxaloacetate + a [citrate-lyase] (acetyl form) <=> a [citrate-lyase] (citryl form)  (intracellular)
   Genes: MetaCyc_GJ7A_375_MONOMER

477. MNXR20229_i, EC 2.8.3.10
   citrate + a [citrate-lyase] (acetyl form) <=> a [citrate-lyase] (citryl form) + acetate  (intracellular)

478. O3-Acetyl-L-serine acetate-lyase (adding hydrogen sulfide) (MNXR15376_i), EC 2.5.1.47
   2 H(+) + acetate + L-selenocysteine zwitterion <=> H(+) + O-acetyl-L-serine zwitterion + hydrogen selenide  (intracellular)
   Genes: MetaCyc_GJ7A_625_MONOMER or MetaCyc_GJ7A_1053_MONOMER

479. MNXR36842_i, EC 3.1.1.72
   H2O + acetylxylan <=> acetate + xylan  (intracellular)
   Genes: MetaCyc_GJ7A_2096_MONOMER

480. MNXR20227_i, EC 3.1.2.16
   6 H2O + a [citrate-lyase] (acetyl form) <=> 6 acetate + a [citrate-lyase] (thiol form)  (intracellular)

481. MNXR19391_i, EC 2.3.1.49
   S-acetylphosphopantotheine(2-) + a [citrate-lyase] (thiol form) <=> D-pantetheine 4'-phosphate + a [citrate-lyase] (acetyl form)  (intracellular)

482. MNXR62071_i, EC 2.7.7.19
   ATP + messenger RNA <=> diphosphate(3-) + messenger RNA  (intracellular)
   Genes: MetaCyc_GJ7A_1152_MONOMER

483. MNXR62077_i, EC 6.2.1.17
   diphosphate(3-) + AMP + propanoyl-CoA <=> CoA + ATP + propionate  (intracellular)
   Genes: MetaCyc_GJ7A_759_MONOMER

484. RXN66-484
   pristanate + CoA + ATP <=> pristanoyl-CoA + diphosphate(3-) + AMP  (intracellular)
   Genes: MetaCyc_GJ7A_3548_MONOMER

485. MNXR14612_i, EC 2.7.7.48, 2.7.7.6
   diphosphate(3-) + RNA <=> RNA + ribonucleoside triphosphate  (intracellular)
   Genes: MetaCyc_GJ7A_3042_MONOMER or MetaCyc_GJ7A_981_MONOMER

486. MNXR17217_i, EC 2.7.7.56, 2.7.7.8
   RNA + ribonucleoside diphosphate <=> RNA + phosphate  (intracellular)
   Genes: MetaCyc_GJ7A_50_MONOMER or MetaCyc_GJ7A_187_MONOMER

487. ATP:nucleoside-diphosphate phosphotransferase (MNXR8314_i), EC 2.7.4.6
   H(+) + ATP + ribonucleoside diphosphate <=> ribonucleoside triphosphate + ADP  (intracellular)
   Genes: MetaCyc_GJ7A_3076_MONOMER

488. Formyl-L-methionyl peptide amidohydrolase (MNXR7342_i), EC 3.5.1.88
   H2O + formyl-L-methionyl peptide <=> H(+) + formate + methionyl peptide  (intracellular)
   Genes: MetaCyc_GJ7A_903_MONOMER

489. MNXR57577_i, EC 4.1.99.17
   3 H(+) + 5'-deoxyadenosine + formate + L-methionine zwitterion + 4-amino-2-methyl-5-phosphonatomethylpyrimidine(2-) + carbon monoxide <=> S-adenosyl-L-methionine + 5-amino-1-(5-phosphonato-D-ribosyl)imidazol-3-ium  (intracellular)
   Genes: MetaCyc_GJ7A_1019_MONOMER

490. MNXR23725_i, EC 2.1.1.64
   H(+) + S-adenosyl-L-homocysteine + ubiquinol-10 <=> S-adenosyl-L-methionine + 3-demethylubiquinol-10  (intracellular)

491. MNXR37816_i, EC 2.1.1.131
   H(+) + S-adenosyl-L-methionine + cobalt-precorrin-3 <=> S-adenosyl-L-homocysteine + cobalt-precorrin-4  (intracellular)
   Genes: MetaCyc_GJ7A_44_MONOMER

492. S-Adenosyl-L-methionine:unsaturated-phospholipid methyltransferase (cyclizing) (MNXR19362_i), EC 2.1.1.79
   H(+) + S-adenosyl-L-homocysteine + a phospholipid cyclopropane fatty acid <=> a phospholipid olefinic fatty acid + S-adenosyl-L-methionine  (intracellular)
   Genes: MetaCyc_GJ7A_1423_MONOMER

493. MNXR24277_i
   S-adenosyl-L-homocysteine + a methylated ribosomal protein L11 <=> S-adenosyl-L-methionine + a non-methylated ribosomal protein L11  (intracellular)
   Genes: MetaCyc_GJ7A_942_MONOMER or MetaCyc_GJ7A_1609_MONOMER

494. MNXR56999_i, EC 2.1.1.34
   H(+) + a 2'-O-methylguanosine18 in tRNA + S-adenosyl-L-homocysteine <=> S-adenosyl-L-methionine + a guanosine18 in tRNA  (intracellular)
   Genes: MetaCyc_GJ7A_2540_MONOMER or MetaCyc_GJ7A_3031_MONOMER

495. MNXR49698_i, EC 2.1.1.-
   S-adenosyl-L-homocysteine + a methylated methyl acceptor <=> S-adenosyl-L-methionine + a demethylated methyl acceptor  (intracellular)

496. MNXR35271_i, EC 2.1.1.64
   H(+) + S-adenosyl-L-homocysteine + ubiquinol-9 <=> S-adenosyl-L-methionine + 3-demethylubiquinol-9  (intracellular)
   Genes: MetaCyc_GJ7A_3301_MONOMER

497. MNXR23718_i, EC 2.1.1.64
   H(+) + ubiquinol-7 + S-adenosyl-L-homocysteine <=> S-adenosyl-L-methionine + 3-demethylubiquinol-7  (intracellular)
   Genes: MetaCyc_GJ7A_3301_MONOMER

498. glycinamide ribonucleotide transformylase (MNXR2552_i), EC 2.1.2.-
   H(+) + N(2)-formyl-N(1)-(5-phospho-D-ribosyl)glycinamide(2-) + ADP + phosphate <=> ATP + formate + N(1)-(5-phospho-D-ribosyl)glycinamide(1-)  (intracellular)
   Genes: MetaCyc_GJ7A_3073_MONOMER

499. MNXR24226_i
   H(+) + NH4(+) <=> NH4(+)  (intracellular)

500. MNXR63113_i, EC 2.3.1.16
   CoA + 3-oxodecanoyl-CoA <=> acetyl-CoA(4-) + octanoyl-CoA(4-)  (intracellular)

501. acetyl-CoA:phosphinothricin N-acetyltransferase (MNXR8812_i), EC 2.3.1.183
   H(+) + CoA + N-acetylphosphinatothricinate(2-) <=> acetyl-CoA(4-) + phosphinothricin(1-)  (intracellular)
   Genes: MetaCyc_GJ7A_3100_MONOMER

502. MNXR21332_i, EC 2.3.1.16
   CoA + 4-hydroxybenzoyl-acetyl-CoA <=> acetyl-CoA(4-) + 4-hydroxybenzoyl-CoA(4-)  (intracellular)
   Genes: MetaCyc_GJ7A_1091_MONOMER

503. MNXR52112_i, EC 1.3.5.4
   succinate(2-) + a menaquinone <=> a menaquinol + fumarate(2-)  (intracellular)
   Genes: MetaCyc_GJ7A_868_MONOMER

504. MNXR52452_i, EC 1.1.5.4
   a menaquinol + oxaloacetate <=> a menaquinone + (S)-malate  (intracellular)

505. MNXR63934_i, EC 1.3.5.3
   protoporphyrinogen(2-) + 3 a menaquinone <=> 3 a menaquinol + Protoporphyrin  (intracellular)

506. MNXR22505_i, EC 4.3.2.1
   L-canavanine + fumarate(2-) <=> canavaninosuccinate  (intracellular)
   Genes: MetaCyc_GJ7A_503_MONOMER

507. MNXR64155_i, EC 2.8.3.5
   acetoacetate + succinyl-CoA <=> succinate(2-) + acetoacetyl-CoA  (intracellular)
   Genes: MetaCyc_GJ7A_3487_MONOMER or MetaCyc_GJ7A_3488_MONOMER or MetaCyc_GJ7A_1541_MONOMER or MetaCyc_GJ7A_1542_MONOMER

508. MNXR61623_i, EC 2.8.3.9
   acetoacetate + butanoyl-CoA <=> butyrate + acetoacetyl-CoA  (intracellular)

509. MNXR64196_i, EC 2.3.1.117
   H2O + (S)-2,3,4,5-tetrahydrodipicolinate(2-) + succinyl-CoA <=> CoA + L-2-succinylamino-6-oxoheptanedioate(3-)  (intracellular)
   Genes: MetaCyc_GJ7A_1750_MONOMER

510. MNXR61879_i, EC 2.3.1.109
   H(+) + CoA + N(2)-(3-carboxylatopropionyl)-L-arginine(1-) <=> L-argininium(1+) + succinyl-CoA  (intracellular)

511. MNXR63988_i, EC 1.17.4.-
   H2O + dGDP + an oxidized NrdH glutaredoxin-like protein <=> GDP(2-) + a reduced NrdH glutaredoxin-like protein  (intracellular)

512. MNXR62119_i, EC 1.17.4.-
   CDP + an oxidized NrdH glutaredoxin-like protein <=> H2O + dCDP + a reduced NrdH glutaredoxin-like protein  (intracellular)

513. MNXR63986_i, EC 1.17.4.-
   UDP + a reduced NrdH glutaredoxin-like protein <=> H2O + dUDP + an oxidized NrdH glutaredoxin-like protein  (intracellular)

514. MNXR63987_i, EC 1.17.4.-
   H2O + dADP + an oxidized NrdH glutaredoxin-like protein <=> ADP + a reduced NrdH glutaredoxin-like protein  (intracellular)

515. Itaconate:CoA ligase (GDP-forming) (MNXR55661_i), EC 6.2.1.4
   H(+) + CoA + itaconate(2-) + GTP <=> itaconyl-CoA(5-) + GDP(2-) + phosphate  (intracellular)
   Genes: MetaCyc_GJ7A_236_MONOMER

516. MNXR55552_i, EC 2.7.6.5
   H(+) + guanosine 3',5'-bis(diphosphate) + AMP <=> ATP + GDP(2-)  (intracellular)
   Genes: MetaCyc_GJ7A_3018_MONOMER

517. 2-Acetolactate pyruvate-lyase (carboxylating) (MNXR56370_i), EC 2.2.1.6
   pyruvate + 2-Hydroxyethyl-ThPP <=> H(+) + 2-acetyllactate + Thiamine diphosphate  (intracellular)
   Genes: Astex_0712 or Astex_0713 or Astex_2046

518. MNXR20332_i, EC 5.3.3.8
   a cis-3-enoyl-CoA <=> a trans-2-enoyl-CoA  (intracellular)
   Genes: MetaCyc_GJ7A_1092_MONOMER

519. MNXR22911_i, EC 4.2.1.119
   H2O + a trans-2-enoyl-CoA <=> a (3R)-3-hydroxyacyl-CoA  (intracellular)
   Genes: MetaCyc_GJ7A_1149_MONOMER or MetaCyc_GJ7A_2054_MONOMER or MetaCyc_GJ7A_2059_MONOMER

520. MNXR57496_i, EC 1.11.1.11
   H(+) + ascorbate + L-dehydroascorbate <=> 2 Ascorbate radical  (intracellular)

521. MNXR56782_i, EC 1.11.1.11
   2 H2O + 2 Ascorbate radical <=> 2 H(+) + 2 ascorbate + hydrogen peroxide  (intracellular)

522. MNXR22154_i, EC 1.11.1.11
   H(+) + 2 ascorbate + hydrogen peroxide <=> ascorbate + 2 H2O + L-dehydroascorbate  (intracellular)

523. MNXR22392_i
   H(+) + H2O + L-dehydroascorbate <=> dehydroascorbate (bicyclic form)  (intracellular)

524. MNXR22397_i
   3 H(+) + cyclic-2,3-O-oxalyl-L-threonate <=> dehydroascorbate (bicyclic form)  (intracellular)

525. MNXR22391_i
   H(+) + 2,3-diketogulonate <=> dehydroascorbate (bicyclic form)  (intracellular)

526. MNXR22393_i
   3 H(+) + L-threonate + oxalate(2-) <=> hydrogen peroxide + dehydroascorbate (bicyclic form)  (intracellular)

527. MNXR63596_i, EC 1.8.4.11
   thioredoxin + a protein-L-methionine-(S)-S-oxide <=> thioredoxin disulfide + H2O + L-methionine zwitterion  (intracellular)
   Genes: MetaCyc_GJ7A_2521_MONOMER

528. MNXR61474_i, EC 1.8.4.12
   thioredoxin + a protein-L-methionine-(R)-S-oxide <=> thioredoxin disulfide + H2O + L-methionine zwitterion  (intracellular)
   Genes: MetaCyc_GJ7A_2126_MONOMER

529. MNXR61744_i, EC 3.4.11.18
   H2O + a protein with N-terminal methionine <=> L-methionine zwitterion + a peptide  (intracellular)
   Genes: MetaCyc_GJ7A_3110_MONOMER

530. MNXR61783_i, EC 3.4.21.83, 3.4.24.16, 3.4.24.70
   oligopeptide <=> a peptide  (intracellular)
   Genes: MetaCyc_GJ7A_3099_MONOMER

531. MNXR61742_i, EC 3.4.11.15, 3.4.11.20, 3.4.11.21, 3.4.11.3, 3.4.11.6, 3.4.18.1, 3.4.21.-, 3.4.21.1, 3.4.21.10, 3.4.21.100, 3.4.21.102, 3.4.21.103, 3.4.21.106, 3.4.21.107, 3.4.21.108, 3.4.21.109, 3.4.21.112, 3.4.21.117, 3.4.21.118, 3.4.21.12, 3.4.21.19, 3.4.21.2, 3.4.21.20, 3.4.21.25, 3.4.21.26, 3.4.21.3, 3.4.21.34, 3.4.21.35, 3.4.21.36, 3.4.21.37, 3.4.21.39, 3.4.21.4, 3.4.21.48, 3.4.21.49, 3.4.21.50, 3.4.21.53, 3.4.21.57, 3.4.21.59, 3.4.21.61, 3.4.21.62, 3.4.21.63, 3.4.21.64, 3.4.21.65, 3.4.21.66, 3.4.21.67, 3.4.21.70, 3.4.21.71, 3.4.21.76, 3.4.21.78, 3.4.21.79, 3.4.21.80, 3.4.21.81, 3.4.21.82, 3.4.21.90, 3.4.21.91, 3.4.21.92, 3.4.21.93, 3.4.21.94, 3.4.21.96, 3.4.21.97, 3.4.21.99, 3.4.22.1, 3.4.22.10, 3.4.22.15, 3.4.22.16, 3.4.22.2, 3.4.22.25, 3.4.22.27, 3.4.22.3, 3.4.22.30, 3.4.22.31, 3.4.22.32, 3.4.22.33, 3.4.22.34, 3.4.22.35, 3.4.22.37, 3.4.22.38, 3.4.22.39, 3.4.22.41, 3.4.22.42, 3.4.22.43, 3.4.22.44, 3.4.22.46, 3.4.22.47, 3.4.22.48, 3.4.22.50, 3.4.22.51, 3.4.22.52, 3.4.22.6, 3.4.22.67, 3.4.22.7, 3.4.22.8, 3.4.23.1, 3.4.23.12, 3.4.23.16, 3.4.23.18, 3.4.23.19, 3.4.23.2, 3.4.23.20, 3.4.23.21, 3.4.23.22, 3.4.23.23, 3.4.23.24, 3.4.23.25, 3.4.23.26, 3.4.23.28, 3.4.23.29, 3.4.23.3, 3.4.23.30, 3.4.23.31, 3.4.23.32, 3.4.23.34, 3.4.23.40, 3.4.23.41, 3.4.23.42, 3.4.23.44, 3.4.23.47, 3.4.23.49, 3.4.23.5, 3.4.24.1, 3.4.24.11, 3.4.24.12, 3.4.24.15, 3.4.24.17, 3.4.24.18, 3.4.24.20, 3.4.24.21, 3.4.24.22, 3.4.24.23, 3.4.24.24, 3.4.24.25, 3.4.24.26, 3.4.24.27, 3.4.24.28, 3.4.24.29, 3.4.24.30, 3.4.24.31, 3.4.24.33, 3.4.24.34, 3.4.24.35, 3.4.24.36, 3.4.24.37, 3.4.24.38, 3.4.24.39, 3.4.24.40, 3.4.24.41, 3.4.24.42, 3.4.24.43, 3.4.24.44, 3.4.24.45, 3.4.24.46, 3.4.24.47, 3.4.24.48, 3.4.24.49, 3.4.24.50, 3.4.24.51, 3.4.24.52, 3.4.24.53, 3.4.24.54, 3.4.24.6, 3.4.24.60, 3.4.24.61, 3.4.24.62, 3.4.24.63, 3.4.24.65, 3.4.24.66, 3.4.24.67, 3.4.24.69, 3.4.24.72, 3.4.24.73, 3.4.24.74, 3.4.24.78, 3.4.24.81, 3.4.24.83, 3.4.24.85, 3.4.25.1, 5.3.4.1
   protein polypeptide chain <=> a peptide  (intracellular)
   Genes: MetaCyc_GJ7A_2753_MONOMER or MetaCyc_GJ7A_988_MONOMER or MetaCyc_GJ7A_2037_MONOMER or MetaCyc_GJ7A_2839_MONOMER or MetaCyc_GJ7A_2826_MONOMER or MetaCyc_GJ7A_2828_MONOMER or MetaCyc_GJ7A_1949_MONOMER or MetaCyc_GJ7A_763_MONOMER

532. MNXR61786_i, EC 3.4.21.89
   H2O + a peptide with a leader sequence <=> a leader sequence + a peptide  (intracellular)
   Genes: MetaCyc_GJ7A_3014_MONOMER

533. MNXR61958_i, EC 2.3.2.2
   5-L-glutamyl amino acid + a peptide <=> a (5-L-glutamyl)-L-peptide + an L-amino acid  (intracellular)
   Genes: MetaCyc_GJ7A_2558_MONOMER or MetaCyc_GJ7A_1639_MONOMER or MetaCyc_GJ7A_1648_MONOMER

534. MNXR61739_i, EC 3.4.11.1, 3.4.11.14, 3.4.11.16, 3.4.11.9, 3.4.16.5, 3.4.17.1, 3.4.17.18, 3.4.17.19
   H2O + a peptide <=> an L-amino acid + a peptide  (intracellular)
   Genes: MetaCyc_GJ7A_3080_MONOMER

535. MNXR61756_i, EC 3.4.14.2, 3.4.14.4, 3.4.15.1, 3.4.15.4, 3.4.15.5
   H2O + oligopeptide <=> a peptide + dipeptide  (intracellular)
   Genes: MetaCyc_GJ7A_2289_MONOMER or MetaCyc_GJ7A_409_MONOMER

536. MNXR61806_i, EC 3.4.24.32, 3.5.1.28
   H2O + peptidoglycan <=> N-acetylmuramate + a peptide  (intracellular)
   Genes: MetaCyc_GJ7A_1875_MONOMER

537. MNXR61747_i, EC 3.4.11.5
   L-proline + a peptide <=> a L-prolyl peptide + H2O  (intracellular)
   Genes: MetaCyc_GJ7A_1847_MONOMER

538. MNXR61813_i, EC 3.4.24.71
   big endothelin <=> endothelin 1 + a peptide  (intracellular)
   Genes: MetaCyc_GJ7A_3295_MONOMER

539. MNXR61809_i, EC 3.4.24.57
   H2O + a O-sialoglycoprotein <=> a peptide  (intracellular)
   Genes: MetaCyc_GJ7A_755_MONOMER

540. MNXR61856_i, EC 3.4.19.1
   2 H(+) + an N-acylated amino acid + a peptide <=> an N-acylated peptide + H2O  (intracellular)
   Genes: MetaCyc_GJ7A_1000_MONOMER

541. 2'-Deoxyribonucleoside diphosphate:oxidized-thioredoxin 2'-oxidoreductase (MNXR7457_i), EC 1.17.4.1
   thioredoxin + ribonucleoside diphosphate <=> thioredoxin disulfide + H2O + 2'-deoxyribonucleoside diphosphate  (intracellular)
   Genes: MetaCyc_GJ7A_3065_MONOMER or MetaCyc_GJ7A_287_MONOMER or MetaCyc_GJ7A_434_MONOMER

542. MNXR64198_i
   thioredoxin <=> thioredoxin disulfide + 2 e(-)  (intracellular)

543. MNXR23192_i
   H(+) + HSO(3)(-) <=> HSO(3)(-)  (intracellular)

544. MNXR6776_i, EC 4.1.1.31
   oxaloacetate + phosphate <=> bicarbonate + phosphoenolpyruvate  (intracellular)
   Genes: MetaCyc_GJ7A_1980_MONOMER

545. MNXR61478_i, EC 2.3.3.5
   H2O + oxaloacetate + propanoyl-CoA <=> H(+) + CoA + (2S,3S)-2-methylcitrate(3-)  (intracellular)
   Genes: MetaCyc_GJ7A_1034_MONOMER

546. MNXR33677_i, EC 4.2.1.79
   (Z)-but-2-ene-1,2,3-tricarboxylate + H2O <=> (2S,3S)-2-methylcitrate(3-)  (intracellular)
   Genes: MetaCyc_GJ7A_1035_MONOMER

547. MNXR61891_i, EC 3.2.1.31
   acceptor beta-D-glucuronoside + H2O <=> a primary alcohol + D-glucuronate  (intracellular)
   Genes: MetaCyc_GJ7A_2630_MONOMER or MetaCyc_GJ7A_2010_MONOMER

548. alpha-L-fucoside fucohydrolase (MNXR56524_i), EC 3.2.1.51
   H2O + alpha-L-fucoside <=> L-fucose + a primary alcohol  (intracellular)
   Genes: MetaCyc_GJ7A_3672_MONOMER or MetaCyc_GJ7A_2767_MONOMER or MetaCyc_GJ7A_3265_MONOMER or MetaCyc_GJ7A_1941_MONOMER or MetaCyc_GJ7A_3682_MONOMER or MetaCyc_GJ7A_2547_MONOMER or MetaCyc_GJ7A_3266_MONOMER or MetaCyc_GJ7A_3478_MONOMER

549. phosphate-monoester phosphohydrolase (MNXR56440_i), EC 3.1.3.1, 3.1.3.2
   a primary alcohol + phosphate <=> phosphate monoester (0) + H2O  (intracellular)
   Genes: MetaCyc_GJ7A_3588_MONOMER or MetaCyc_GJ7A_376_MONOMER or MetaCyc_GJ7A_547_MONOMER or MetaCyc_GJ7A_801_MONOMER or MetaCyc_GJ7A_1046_MONOMER

550. MNXR61965_i, EC 5.3.1.12
   keto-D-fructuronate <=> D-glucuronate  (intracellular)
   Genes: MetaCyc_GJ7A_450_MONOMER

551. MNXR63856_i
   sn-glycerol 1-phosphate(2-) + a diacylglycerol prolipoprotein <=> a prolipoprotein + sn-glycerol 3-phosphate(2-)  (intracellular)
   Genes: MetaCyc_GJ7A_735_MONOMER or MetaCyc_GJ7A_1171_MONOMER

552. MNXR22557_i
   pyruvate + hydroxylamine <=> H2O + pyruvate oxime  (intracellular)

553. MNXR20123_i, EC 3.2.1.22
   H2O + beta-melibiose <=> beta-D-glucose + alpha-D-galactose  (intracellular)
   Genes: MetaCyc_GJ7A_2625_MONOMER or MetaCyc_GJ7A_3375_MONOMER or MetaCyc_GJ7A_1030_MONOMER

554. MNXR19760_i, EC 3.2.1.3
   H2O + glycogen <=> beta-D-glucose + glycogen  (intracellular)
   Genes: MetaCyc_GJ7A_2035_MONOMER

555. MNXR23576_i, EC 3.2.1.3
   H2O + a debranched limit dextrin <=> beta-D-glucose  (intracellular)
   Genes: MetaCyc_GJ7A_2035_MONOMER

556. 3-Ketolactose galactohydrolase (MNXR59713_i), EC 3.2.1.23
   H2O + 3'-ketolactose <=> beta-D-glucose + 3-keto-beta-D-galactose  (intracellular)
   Genes: MetaCyc_GJ7A_3676_MONOMER or MetaCyc_GJ7A_2638_MONOMER or MetaCyc_GJ7A_3263_MONOMER or MetaCyc_GJ7A_3275_MONOMER or MetaCyc_GJ7A_1242_MONOMER or MetaCyc_GJ7A_2185_MONOMER

557. MNXR63104_i, EC 3.2.1.21
   H2O + neolinustatin <=> beta-D-glucose + lotaustralin  (intracellular)
   Genes: MetaCyc_GJ7A_2495_MONOMER or MetaCyc_GJ7A_2762_MONOMER or MetaCyc_GJ7A_3280_MONOMER

558. MNXR49061_i, EC 3.2.1.21
   beta-D-glucose + a non glucosylated glucose acceptor <=> beta-D-glucoside + H2O  (intracellular)
   Genes: MetaCyc_GJ7A_2495_MONOMER or MetaCyc_GJ7A_2762_MONOMER or MetaCyc_GJ7A_3280_MONOMER

559. MNXR63103_i, EC 3.2.1.21
   H2O + linustatin <=> beta-D-glucose + linamarin  (intracellular)
   Genes: MetaCyc_GJ7A_2495_MONOMER or MetaCyc_GJ7A_2762_MONOMER or MetaCyc_GJ7A_3280_MONOMER

560. MNXR63227_i, EC 3.2.1.68
   H2O + glycogen <=> linear maltodextrin  (intracellular)

561. MNXR61690_i, EC 3.2.1.141
   alpha,alpha-trehalose + linear maltodextrin <=> a maltooligosyl-trehalose  (intracellular)
   Genes: MetaCyc_GJ7A_948_MONOMER or MetaCyc_GJ7A_1386_MONOMER

562. MNXR61837_i, EC 5.4.99.15
   linear maltodextrin <=> a maltooligosyl-trehalose  (intracellular)

563. MNXR62565_i, EC 3.2.1.-
   starch + H2O <=> D-glucopyranose + linear maltodextrin + beta-maltose  (intracellular)
   Genes: MetaCyc_GJ7A_948_MONOMER or MetaCyc_GJ7A_1386_MONOMER

564. MNXR61672_i, EC 3.2.1.1
   starch + H2O <=> glucose + beta-maltose  (intracellular)
   Genes: MetaCyc_GJ7A_948_MONOMER or MetaCyc_GJ7A_1386_MONOMER

565. D-Glucose-1-phosphate phosphohydrolase (MNXR33042_i), EC 3.1.3.10
   H2O + alpha-D-glucose 1-phosphate(2-) <=> D-glucopyranose + phosphate  (intracellular)

566. MNXR21524_i, EC 3.2.1.22
   stachyose + H2O <=> alpha-D-galactose + raffinose  (intracellular)
   Genes: MetaCyc_GJ7A_2625_MONOMER or MetaCyc_GJ7A_3375_MONOMER or MetaCyc_GJ7A_1030_MONOMER

567. MNXR20373_i, EC 2.7.1.6
   H(+) + alpha-D-galactose 1-phosphate(2-) + ADP <=> ATP + alpha-D-galactose  (intracellular)

568. MNXR8754_i, EC 5.1.3.3, 5.1.3.-
   beta-D-galactose <=> alpha-D-galactose  (intracellular)
   Genes: MetaCyc_GJ7A_1932_MONOMER or MetaCyc_GJ7A_3350_MONOMER or MetaCyc_GJ7A_1763_MONOMER

569. MNXR22118_i, EC 3.2.1.23
   2 H2O + XLLG xyloglucan oligosaccharide <=> 2 beta-D-galactose + XXXG xyloglucan oligosaccharide  (intracellular)
   Genes: MetaCyc_GJ7A_3676_MONOMER or MetaCyc_GJ7A_2638_MONOMER or MetaCyc_GJ7A_3263_MONOMER or MetaCyc_GJ7A_3275_MONOMER or MetaCyc_GJ7A_1242_MONOMER or MetaCyc_GJ7A_2185_MONOMER

570. MNXR22117_i, EC 3.2.1.23
   H2O + XLXG xyloglucan oligosaccharide <=> beta-D-galactose + XXXG xyloglucan oligosaccharide  (intracellular)
   Genes: MetaCyc_GJ7A_3676_MONOMER or MetaCyc_GJ7A_2638_MONOMER or MetaCyc_GJ7A_3263_MONOMER or MetaCyc_GJ7A_3275_MONOMER or MetaCyc_GJ7A_1242_MONOMER or MetaCyc_GJ7A_2185_MONOMER

571. MNXR22116_i, EC 3.2.1.23
   H2O + XXLG xyloglucan oligosaccharide <=> beta-D-galactose + XXXG xyloglucan oligosaccharide  (intracellular)
   Genes: MetaCyc_GJ7A_3676_MONOMER or MetaCyc_GJ7A_2638_MONOMER or MetaCyc_GJ7A_3263_MONOMER or MetaCyc_GJ7A_3275_MONOMER or MetaCyc_GJ7A_1242_MONOMER or MetaCyc_GJ7A_2185_MONOMER